Cardiolipin Biosynthesis CL(a-13:0/a-13:0/15:0/21:0) (SMP0348289)

Organism: Homo sapiens
Category: Metabolite Pathway / Metabolic

Description
Cardiolipin (CL) is an important component of the inner mitochondrial membrane where it constitutes about 20% of the total lipid composition. It is essential for the optimal function of numerous enzymes that are involved in mitochondrial energy metabolism (Wikipedia). Cardiolipin biosynthesis occurs mainly in the mitochondria, but there also exists an alternative synthesis route for CDP-diacylglycerol that takes place in the endoplasmic reticulum. This second route may supplement this pathway. All membrane-localized enzymes are coloured dark green in the image. First, dihydroxyacetone phosphate (or glycerone phosphate) from glycolysis is used by the cytosolic enzyme glycerol-3-phosphate dehydrogenase [NAD(+)] to synthesize sn-glycerol 3-phosphate. Second, the mitochondrial outer membrane enzyme glycerol-3-phosphate acyltransferase esterifies an acyl-group to the sn-1 position of sn-glycerol 3-phosphate to form 1-acyl-sn-glycerol 3-phosphate (lysophosphatidic acid or LPA). Third, the enzyme 1-acyl-sn-glycerol-3-phosphate acyltransferase converts LPA into phosphatidic acid (PA or 1,2-diacyl-sn-glycerol 3-phosphate) by esterifying an acyl-group to the sn-2 position of the glycerol backbone. PA is then transferred to the inner mitochondrial membrane to continue cardiolipin synthesis. Fourth, magnesium-dependent phosphatidate cytidylyltransferase catalyzes the conversion of PA into CDP-diacylglycerol. Fifth, CDP-diacylglycerol--glycerol-3-phosphate 3-phosphatidyltransferase synthesizes phosphatidylglycerophosphate (PGP). Sixth, phosphatidylglycerophosphatase and protein-tyrosine phosphatase dephosphorylates PGP to form phosphatidylglycerol (PG). Last, cardiolipin synthase catalyzes the synthesis of cardiolipin by transferring a phosphatidyl group from a second CDP-diacylglycerol to PG. It requires a divalent metal cation cofactor.

Reactions among these elements
1. Dihydroxyacetone phosphate + NADH => Glycerol 3-phosphate + NAD; catalysed by Glycerol-3-phosphate dehydrogenase [NAD(+)], cytoplasmic (GPD1)
2. Anteisotridecanoyl-CoA + Glycerol 3-phosphate => Coenzyme A + LysoPA(a-13:0/0:0); catalysed by Glycerol-3-phosphate acyltransferase (GPAM)
3. LysoPA(a-13:0/0:0) + Anteisotridecanoyl-CoA => PA(a-13:0/a-13:0) + Coenzyme A; catalysed by 1-Acyl-sn-glycerol-3-phosphate acyltransferase epsilon (AGPAT5)
4. Cytidine triphosphate + PA(a-13:0/a-13:0) => Pyrophosphate + CDP-DG(a-13:0/a-13:0); catalysed by Phosphatidate cytidylyltransferase 2 (CDS2)
5. CDP-DG(a-13:0/a-13:0) + Glycerol 3-phosphate => PGP(a-13:0/a-13:0) + Cytidine monophosphate; catalysed by CDP-diacylglycerol--glycerol-3-phosphate 3-phosphatidyltransferase, mitochondrial (PGS1)

Proteins
Glycerol-3-phosphate dehydrogenase [NAD(+)], cytoplasmic (GPD1, P21695); 1-Acyl-sn-glycerol-3-phosphate acyltransferase epsilon (AGPAT5, Q9NUQ2); Phosphatidate cytidylyltransferase 2 (CDS2, O95674); CDP-diacylglycerol--glycerol-3-phosphate 3-phosphatidyltransferase, mitochondrial (PGS1, Q32NB8); Phosphatidylglycerophosphatase and protein-tyrosine phosphatase 1 (PTPMT1, Q8WUK0); Cardiolipin synthase (CRLS1, Q9UJA2); Glycerol-3-phosphate acyltransferase

Genes in the diagram
GPAM

Metabolites
Anteisotridecanoyl-CoA; CDP-DG(a-13:0/a-13:0); Coenzyme A; Cytidine monophosphate; Cytidine triphosphate; Dihydroxyacetone phosphate; Glycerol 3-phosphate; Hydrogen Ion; LysoPA(a-13:0/0:0); NAD; NADH; PA(a-13:0/a-13:0); PG(16:0/16:0); PGP(a-13:0/a-13:0); Phosphate; Pyrophosphate; Water

References
PMID 16678169, PMID 21173190, PMID 22409430, PMID 16460752, PMID 24549054, PMID 7772607, PMID 14702039, PMID 17974005